Nicotinate and nicotinamide metabolism in an organism or community that the file does not name
Subsystem of bin3.mdl (vicru93/Community-scale-metabolic-modelling-in-AD), a genome-scale metabolic model of an organism or community that the file does not name. It holds 15 reactions and 24 genes.
The model file names no subsystems; reactions are grouped by the subsystem or pathway that their identifiers have in BiGG, VMH, KEGG or MetaCyc, so a group may be only a fragment of its pathway.

reaction | equation | compartment | EC | gene rule | PMID
rxn00076_c0: NAD+ phosphohydrolase | H2O + NAD → AMP + 2 H+ + Nicotinamide ribonucleotide | cytosol | 3.6.1.9, 3.6.1.22 | bin3.fa_assembly.RAST.CDS.1225 and bin3.fa_assembly.RAST.CDS.1225_mRNA | -
rxn01670_c0: Nicotinamide ribonucleotide phosphohydrolase | H2O + Nicotinamide ribonucleotide → Phosphate + N-Ribosylnicotinamide | cytosol | 3.1.3.5 | bin3.fa_assembly.RAST.CDS.1103 and bin3.fa_assembly.RAST.CDS.1103_mRNA and bin3.fa_assembly.RAST.CDS.1047_mRNA and bin3.fa_assembly.RAST.CDS.1047 | -
rxn01646_c0: N-Ribosylnicotinamide:orthophosphate ribosyltransferase | Phosphate + N-Ribosylnicotinamide ⇌ H+ + Nicotinamide + Ribose 1-phosphate | cytosol | 2.4.2.1 | bin3.fa_assembly.RAST.CDS.735 and bin3.fa_assembly.RAST.CDS.735_mRNA | -
rxn01647_c0: Nicotinate D-ribonucleoside:orthophosphate ribosyltransferase | Phosphate + Nicotinate D-ribonucleoside ⇌ H+ + Niacin + Ribose 1-phosphate | cytosol | 2.4.2.1 | bin3.fa_assembly.RAST.CDS.735 and bin3.fa_assembly.RAST.CDS.735_mRNA | -
rxn01265_c0: Nicotinate D-ribonucleotide:diphosphate phosphoribosyltransferase | PRPP + Niacin → PPi + Nicotinate ribonucleotide | cytosol | 2.4.2.11 | - | -
rxn02400_c0: Nicotinate D-ribonucleotide phosphohydrolase | H2O + Nicotinate ribonucleotide → Phosphate + Nicotinate D-ribonucleoside | cytosol | 3.1.3.5 | (bin3.fa_assembly.RAST.CDS.1103 and bin3.fa_assembly.RAST.CDS.1103_mRNA and bin3.fa_assembly.RAST.CDS.1047_mRNA and bin3.fa_assembly.RAST.CDS.1047) or (bin3.fa_assembly.RAST.CDS.1228 and bin3.fa_assembly.RAST.CDS.1228_mRNA) | -
rxn01669_c0: Nicotinamide-D-ribonucleotide amidohydrolase | H2O + Nicotinamide ribonucleotide ⇌ NH3 + Nicotinate ribonucleotide | cytosol | 3.5.1.42 | bin3.fa_assembly.RAST.CDS.1613 | -
rxn02155_c0: ATP:nicotinamide-nucleotide adenylyltransferase | ATP + Nicotinate ribonucleotide ⇌ PPi + Deamido-NAD | cytosol | 2.7.7.18, 2.7.7.1 | bin3.fa_assembly.RAST.CDS.712 and bin3.fa_assembly.RAST.CDS.712_mRNA | -
rxn00190_c0: Deamido-NAD+:L-glutamine amido-ligase (AMP-forming) | H2O + ATP + L-Glutamine + Deamido-NAD → NAD + PPi + AMP + L-Glutamate + 2 H+ | cytosol | 6.3.5.1 | bin3.fa_assembly.RAST.CDS.204 | -
rxn00138_c0: deamido-NAD+:ammonia ligase (AMP-forming) | ATP + NH3 + Deamido-NAD → NAD + PPi + AMP + 2 H+ | cytosol | 6.3.1.5, 6.3.5.1 | bin3.fa_assembly.RAST.CDS.204 | -
rxn00105_c0: ATP:nicotinamide-nucleotide adenylyltransferase | ATP + Nicotinamide ribonucleotide → NAD + PPi | cytosol | 2.7.7.18, 2.7.7.1 | bin3.fa_assembly.RAST.CDS.712 and bin3.fa_assembly.RAST.CDS.712_mRNA | -
rxn00083_c0: NADPH:NAD+ oxidoreductase (B-specific) | NAD + NADPH → NADH + NADP | cytosol | 1.6.1.3, 1.6.1.1, 1.6.1.2 | bin3.fa_assembly.RAST.CDS.362_mRNA and bin3.fa_assembly.RAST.CDS.827 and bin3.fa_assembly.RAST.CDS.363_mRNA and bin3.fa_assembly.RAST.CDS.826 and bin3.fa_assembly.RAST.CDS.825_mRNA and bin3.fa_assembly.RAST.CDS.825 and bin3.fa_assembly.RAST.CDS.827_mRNA and bin3.fa_assembly.RAST.CDS.826_mRNA and bin3.fa_assembly.RAST.CDS.362 and bin3.fa_assembly.RAST.CDS.363 | -
rxn05119_c0: L-aspartate:NAD+ oxidoreductase (deaminating) | NAD + L-Aspartate → NADH + 2 H+ + Iminoaspartate | cytosol | 1.4.1.21 | - | -
rxn02988_c0: glycerone phosphate:iminosuccinate alkyltransferase (cyclizing) | Iminoaspartate + Glycerone-phosphate → 2 H2O + Phosphate + Quinolinate | cytosol | 2.5.1.72 | - | -
rxn02402_c0: Nicotinate-nucleotide:pyrophosphate phosphoribosyltransferase (carboxylating) | H+ + PRPP + Quinolinate → CO2 + PPi + Nicotinate ribonucleotide | cytosol | 2.4.2.19 | - | -

Genes: bin3.fa_assembly.RAST.CDS.1103, bin3.fa_assembly.RAST.CDS.1103_mRNA, bin3.fa_assembly.RAST.CDS.1047_mRNA, bin3.fa_assembly.RAST.CDS.1047, bin3.fa_assembly.RAST.CDS.1228, bin3.fa_assembly.RAST.CDS.1228_mRNA, bin3.fa_assembly.RAST.CDS.204, bin3.fa_assembly.RAST.CDS.1613, bin3.fa_assembly.RAST.CDS.712, bin3.fa_assembly.RAST.CDS.712_mRNA, bin3.fa_assembly.RAST.CDS.735, bin3.fa_assembly.RAST.CDS.735_mRNA, bin3.fa_assembly.RAST.CDS.1225, bin3.fa_assembly.RAST.CDS.1225_mRNA, bin3.fa_assembly.RAST.CDS.362_mRNA, bin3.fa_assembly.RAST.CDS.827, bin3.fa_assembly.RAST.CDS.363_mRNA, bin3.fa_assembly.RAST.CDS.826, bin3.fa_assembly.RAST.CDS.825_mRNA, bin3.fa_assembly.RAST.CDS.825, bin3.fa_assembly.RAST.CDS.827_mRNA, bin3.fa_assembly.RAST.CDS.826_mRNA, bin3.fa_assembly.RAST.CDS.362, bin3.fa_assembly.RAST.CDS.363